Biosynthesis of nucleotide sugars - Aeromicrobium duanguangcaii
KEGG pathway adb01250
Organism: Aeromicrobium duanguangcaii (Prokaryotes > Bacteria > Actinomycetota > Aeromicrobium)
Derived from the reference map by orthology, which does not show that the pathway is active here.
Only part of this genome's gene assignments is listed here.
Class: Pathway map

[UDP-MurNAc biosynthesis, Fru-6P => UDP-MurNAc (module M00995, complete in this genome)]
Step 1: D-Fructose 6-phosphate => D-Glucosamine 6-phosphate. L-Glutamine + D-Fructose 6-phosphate <=> L-Glutamate + D-Glucosamine 6-phosphate (R00768, EC 2.6.1.16). Catalysed by glutamine---fructose-6-phosphate transaminase (isomerizing): glmS (NP095_02850).
Step 2: D-Glucosamine 6-phosphate => alpha-D-Glucosamine 1-phosphate. alpha-D-Glucosamine 1-phosphate <=> D-Glucosamine 6-phosphate (R02060, EC 5.4.2.10). Catalysed by phosphoglucosamine mutase: glmM (NP095_02830).
Step 3: alpha-D-Glucosamine 1-phosphate => N-Acetyl-alpha-D-glucosamine 1-phosphate. Acetyl-CoA + alpha-D-Glucosamine 1-phosphate <=> CoA + N-Acetyl-alpha-D-glucosamine 1-phosphate (R05332, EC 2.3.1.157). Catalysed by bifunctional UDP-N-acetylglucosamine pyrophosphorylase / glucosamine-1-phosphate N-acetyltransferase: glmU (NP095_03110).
Step 4: N-Acetyl-alpha-D-glucosamine 1-phosphate => UDP-N-acetyl-alpha-D-glucosamine. UTP + N-Acetyl-alpha-D-glucosamine 1-phosphate <=> Diphosphate + UDP-N-acetyl-alpha-D-glucosamine (R00416, EC 2.7.7.23). Catalysed by bifunctional UDP-N-acetylglucosamine pyrophosphorylase / glucosamine-1-phosphate N-acetyltransferase: glmU.
Step 5: UDP-N-acetyl-alpha-D-glucosamine => UDP-N-acetyl-3-(1-carboxyvinyl)-D-glucosamine. Phosphoenolpyruvate + UDP-N-acetyl-alpha-D-glucosamine <=> UDP-N-acetyl-3-(1-carboxyvinyl)-D-glucosamine + Orthophosphate (R00660, EC 2.5.1.7). Catalysed by UDP-N-acetylglucosamine 1-carboxyvinyltransferase: NP095_08225.
Step 6: UDP-N-acetyl-3-(1-carboxyvinyl)-D-glucosamine => UDP-N-acetylmuramate. Reaction R03191 or R03192.

[dTDP-L-Rha biosynthesis, Glc-1P => dTDP-L-Rha (module M00793, complete in this genome)]
Step 1: D-Glucose 1-phosphate => dTDP-glucose. dTTP + D-Glucose 1-phosphate <=> Diphosphate + dTDP-glucose (R02328, EC 2.7.7.24). Catalysed by glucose-1-phosphate thymidylyltransferase: rfbA (NP095_13405).
Step 2: dTDP-glucose => dTDP-4-oxo-6-deoxy-D-glucose. dTDP-glucose <=> dTDP-4-oxo-6-deoxy-D-glucose + H2O (R06513, EC 4.2.1.46). Catalysed by dTDP-glucose 4,6-dehydratase: NP095_09240, rfbB (NP095_13400).
Step 3: dTDP-4-oxo-6-deoxy-D-glucose <=> dTDP-4-dehydro-beta-L-rhamnose (R06514, EC 5.1.3.13). Catalysed by dTDP-4-dehydrorhamnose 3,5-epimerase/reductase: NP095_13395.
Step 4: dTDP-4-dehydro-beta-L-rhamnose => dTDP-L-rhamnose. dTDP-L-rhamnose + NADP+ <=> dTDP-4-dehydro-beta-L-rhamnose + NADPH + H+ (R02777, EC 1.1.1.133). Catalysed by dTDP-4-dehydrorhamnose 3,5-epimerase/reductase: NP095_13395.

[UDP-Glc biosynthesis, Glc => UDP-Glc (module M00549, complete in this genome)]
Step 1: alpha-D-Glucose => alpha-D-Glucose 6-phosphate. ATP + alpha-D-Glucose <=> ADP + alpha-D-Glucose 6-phosphate (R01786, EC 2.7.1.2). Catalysed by glucokinase: NP095_05905.
Step 2: alpha-D-Glucose 6-phosphate => D-Glucose 1-phosphate. D-Glucose 1-phosphate <=> alpha-D-Glucose 6-phosphate (R00959, EC 5.4.2.2). Catalysed by phosphoglucomutase: pgm (NP095_01640).
Step 3: D-Glucose 1-phosphate => UDP-glucose. UTP + D-Glucose 1-phosphate <=> Diphosphate + UDP-glucose (R00289, EC 2.7.7.9). Catalysed by UTP--glucose-1-phosphate uridylyltransferase: NP095_02995.

[GDP-Man biosynthesis, Fru-6P => GDP-Man (module M01000, complete in this genome)]
Step 1: D-Fructose 6-phosphate <=> D-Mannose 6-phosphate. D-Mannose 6-phosphate <=> D-Fructose 6-phosphate (R00772, EC 5.3.1.8). Catalysed by mannose-6-phosphate isomerase: manA (NP095_01390).
Step 2: D-Mannose 6-phosphate <=> D-Mannose 1-phosphate (R01818, EC 5.4.2.8). Catalysed by phosphomannomutase: NP095_12600.
Step 3: D-Mannose 1-phosphate => GDP-mannose. GTP + D-Mannose 1-phosphate <=> Diphosphate + GDP-mannose (R00885, EC 2.7.7.13). Catalysed by mannose-1-phosphate guanylyltransferase: NP095_09335; mannose-1-phosphate guanylyltransferase: NP095_01380.

[UDP-Galf biosynthesis, UDP-Glc => UDP-Galf (module M01004, complete in this genome)]
Step 1: UDP-glucose <=> UDP-alpha-D-galactose (R00291, EC 5.1.3.2). Catalysed by UDP-glucose 4-epimerase: NP095_01855, galE (NP095_06245).
Step 2: UDP-alpha-D-galactose <=> UDP-alpha-D-galactofuranose (R00505, EC 5.4.99.9). Catalysed by UDP-galactopyranose mutase: glf (NP095_04810).

[Further reactions]
* D-glycero-beta-D-manno-Heptose 1,7-bisphosphate => D-glycero-beta-D-manno-Heptose 1-phosphate. D-glycero-beta-D-manno-Heptose 1,7-bisphosphate + H2O <=> D-glycero-beta-D-manno-Heptose 1-phosphate + Orthophosphate (R05647, EC 3.1.3.82). Catalysed by D-glycero-D-manno-heptose 1,7-bisphosphate phosphatase: NP095_09265.
* D-glycero-alpha-D-manno-Heptose 1,7-bisphosphate => D-glycero-alpha-D-manno-Heptose 1-phosphate. D-glycero-alpha-D-manno-Heptose 1,7-bisphosphate + H2O <=> D-glycero-alpha-D-manno-Heptose 1-phosphate + Orthophosphate (R09771, EC 3.1.3.83). Catalysed by D-glycero-D-manno-heptose 1,7-bisphosphate phosphatase: NP095_09265.
* UDP-glucose => UDP-glucuronate. UDP-glucose + H2O + 2 NAD+ <=> UDP-glucuronate + 2 NADH + 2 H+ (R00286, EC 1.1.1.22). Catalysed by UDPglucose 6-dehydrogenase: NP095_14645.
* alpha-D-Galactose => alpha-D-Galactose 1-phosphate. ATP + alpha-D-Galactose <=> ADP + alpha-D-Galactose 1-phosphate (R01092, EC 2.7.1.6). Catalysed by galactokinase: galK (NP095_12745).
* alpha-D-Glucose 6-phosphate <=> D-Fructose 6-phosphate (R13199, EC 5.3.1.9). Catalysed by glucose-6-phosphate isomerase: NP095_08825.
* UDP-L-arabinose <=> UDP-L-arabinofuranose (R09009, EC 5.4.99.9). Catalysed by UDP-galactopyranose mutase: glf.

[Modules complete in this genome]
* UDP-Glc biosynthesis, Glc => UDP-Glc (M00549)
* dTDP-L-Rha biosynthesis, Glc-1P => dTDP-L-Rha (M00793)
* UDP-GlcNAc biosynthesis, prokaryotes, Fru-6P => UDP-GlcNAc (M00909)
* UDP-MurNAc biosynthesis, Fru-6P => UDP-MurNAc (M00995)
* UDP-Galf biosynthesis, UDP-Glc => UDP-Galf (M01004)
* GDP-Man biosynthesis, Fru-6P => GDP-Man (M01000)
